AGORA 1.03 Bifidobacterium breve UCC2003 (NCIMB8807): genome-scale metabolic model of Bifidobacterium breve UCC2003 (NCIMB8807)
AGORA reconstructs the metabolism of human gut microbes semi-automatically (Magnusdottir et al. 2017, PMID 27893703).

The model has 1144 reactions, 988 metabolites and 551 genes. Metabolites by compartment: cytosol 829, extracellular space 159.

Subsystems (reactions, genes):
- Exchange/demand reaction: 173, 105
- Transport, extracellular: 143, 84
- Glycerophospholipid metabolism: 117, 8
- Fatty acid synthesis: 98, 5
- Nucleotide interconversion: 53, 21
- Cell wall biosynthesis: 31, 17
- Lipopolysaccharide biosynthesis: 30, 3
- Starch and sucrose metabolism: 29, 22
- Valine, leucine, and isoleucine metabolism: 21, 11
- Glycolysis/gluconeogenesis: 21, 20
- Folate metabolism: 21, 10
- Ubiquinone and other terpenoid-quinone biosynthesis: 20, 2
- Methionine and cysteine metabolism: 20, 14
- Peptide metabolism: 18, 2
- Citric acid cycle: 16, 7
- Pentose phosphate pathway: 16, 16
- NAD metabolism: 16, 13
- O-Glycan degradation: 15, 0
- Aminosugar metabolism: 14, 17
- Glycine, serine, alanine, and threonine metabolism: 14, 15
- Pyruvate metabolism: 13, 12
- Terpenoid backbone biosynthesis: 13, 7
- Arginine and proline metabolism: 12, 15
- Purine synthesis: 12, 10
- Histidine metabolism: 12, 9
- Thiamine metabolism: 11, 7
- Pyrimidine synthesis: 11, 17
- Phenylalanine metabolism: 11, 11
- Vitamin B12 metabolism: 10, 0
- Tryptophan metabolism: 9, 8
- Pyrimidine catabolism: 9, 3
- Plant polysaccharide degradation: 9, 3
- Alanine and aspartate metabolism: 8, 15
- Lysine metabolism: 8, 8
- Fructose and mannose metabolism: 8, 3
- Vitamin B6 metabolism: 7, 6
- CoA synthesis: 7, 5
- Urea cycle: 6, 3
- Heme synthesis: 6, 0
- Vitamin B2 metabolism: 6, 7
- Galactose metabolism: 6, 13
- Glutamate metabolism: 5, 6
- Purine catabolism: 4, 7
- Propanoate metabolism: 4, 7
- Nucleotide salvage pathway: 4, 3
- Bile acid metabolism: 4, 1
- Unassigned: 4, 3
- Pentose and glucuronate interconversions: 3, 5
- Reactions with no subsystem: 3, 9
- Oxidative phosphorylation: 3, 2
- Glyoxylate and dicarboxylate metabolism: 3, 4
- Tyrosine metabolism: 3, 2
- Inositol phosphate metabolism: 3, 1
- beta-Alanine metabolism: 2, 1
- Fatty acid oxidation: 2, 0
- Biotin metabolism: 2, 2
- Cholesterol metabolism: 2, 1
- Nucleotide sugar metabolism: 2, 2
- tRNA Charging: 2, 1
- Butanoate metabolism: 1, 1
- Glutathione metabolism: 1, 2
- Benzoate degradation: 1, 1
- Tetrahydrobiopterin metabolism: 1, 1
- Miscellaneous: 1, 1
- Lipoate metabolism: 1, 1
- ROS detoxification: 1, 1
- Others: 1, 1
- Sulfur metabolism: 1, 1

Biomass reaction biomass345: 0.0030965 10-Formyltetrahydrofolate + 0.0030965 2-Demethylmenaquinone 8 + 0.0030965 5-Methyltetrahydrofolate + 0.0030965 acyl carrier protein + 0.025011 Peptidoglycan polymer (n subunits) + 0.0030965 Adenosylcobalamin + 0.42793 L-alanine + 0.0030965 S-Adenosyl-L-methionine + 0.2467 L-argininium(1+) + 0.20083 L-asparagine + 0.20083 L-aspartate(1-) + 40.1102 ATP + 0.0030965 calcium(2+) + 0.0030965 Chloride + 0.010648 cardiolipin (tetraoctadecanoyl, n-C18:0) + 0.010648 cardiolipin (14-methyl-hexadecanoyl, anteiso-C17) + 0.010648 cardiolipin (15-methyl-hexadecanoyl, iso-C17) + 0.0030965 Coenzyme A + 0.0030965 Co2+ + 0.025011 core oligosaccharide lipid A + 0.084104 CTP + 0.0030965 Cu2+ + 0.076146 L-cysteine + 0.016021 dATP + 0.016021 dCTP + 0.016021 dGTP + DNA replication + 0.016021 dTTP + 0.0030965 Flavin adenine dinucleotide oxidized + 0.0030965 Fe2+ + 0.0030965 Fe3+ + 0.21909 L-glutamine + 0.21909 L-glutamate(1-) + 0.50987 Glycine + 0.0030965 Reduced glutathione + 0.13541 GTP + 35.5403 Water + 0.079264 L-histidine + 0.2418 L-isoleucine + 0.0030965 potassium + 0.37539 L-leucine + 0.28544 L-lysinium(1+) + 0.1278 L-methionine + 0.0030965 magnesium + 0.0030965 Mn2+ + 0.0030965 Menaquinone 8 + 0.0030965 Nicotinamide adenine dinucleotide + 0.0030965 Nicotinamide adenine dinucleotide phosphate + 0.010648 phosphatidylethanolamine (dioctadecanoyl, n-C18:0) + 0.010648 Phosphatidylethanolamine (14-methyl-hexadecanoyl, anteiso-C17) + 0.010648 Phosphatidylethanolamine (15-methyl-hexadecanoyl, iso-C17) + 0.010648 Phosphatidylglycerol (dioctadecanoyl, n-C18:0) + 0.010648 Phosphatidylglycerol (14-methyl-hexadecanoyl, anteiso-C17) + 0.010648 Phosphatidylglycerol (15-methyl-hexadecanoyl, iso-C17) + 0.15452 L-phenylalanine + 0.0030965 Protoheme + 0.18435 L-proline + Protein biosynthesis + 0.0030965 Putrescine + 0.0030965 Pyridoxal 5-phosphate + 0.0030965 Ubiquinone-8 + 0.0030965 Riboflavin + RNA transcription + 0.17946 L-serine + 0.0030965 Siroheme + 0.0030965 sulfate + 0.0030965 Spermidine + 0.0030965 5,6,7,8-Tetrahydrofolate + 0.0030965 Thiamine diphosphate + 0.21107 L-threonine + 0.047202 L-tryptophan + 0.12068 L-tyrosine + 0.025011 Undecaprenyl diphosphate + 0.090832 UTP + 0.35223 L-valine + 0.0030965 Zinc => 0.025011 Peptidoglycan polymer (n-1 subunits) + 40 ADP + 0.0030965 apoprotein + Produced biomass + 0.0030965 Cobinamide + 0.0030965 5,6-Dimethylbenzimidazole + 40 proton + 39.9969 hydrogenphosphate + 0.4846 Diphosphate